FNEB6-bin-4 (celawson87/reverseEcology): Sphingolipid metabolism
Organism: an organism or community that the file does not name
3 reactions and 3 genes.
The model file names no subsystems; reactions are grouped by the subsystem or pathway that their identifiers have in BiGG, VMH, KEGG or MetaCyc, so a group may be only a fragment of its pathway.

reaction | equation | compartment | EC | gene rule | PMID
rxn11567_c: beta-D-Galactosyl-1,4-beta-D-glucosylceramide galactohydrolase | H2O + LacCer <=> Galactose + Glucocerebroside | cytosol | 3.2.1.23 | FNEB6-bin-4_CDS_4784 | -
rxn02409_c: beta-D-Galactosyl-1,4-beta-D-glucosylceramide galactohydrolase | H2O + LacCer <=> beta D-Galactose + Glucocerebroside | cytosol | 3.2.1.23 | FNEB6-bin-4_CDS_4784 | -
rxn02821_c: Acylneuraminyl hydrolase | Neu5Ac + Cerebroside <=> H2O + GM4 | cytosol | 3.2.1.18 | FNEB6-bin-4_CDS_3733 or FNEB6-bin-4_CDS_2790 | -